Pathway: Microbial metabolism in diverse environments - Corynebacterium suranareeae (part 2 of 2)
KEGG pathway csur01120
Organism: Corynebacterium suranareeae (Prokaryotes > Bacteria > Actinomycetota > Corynebacterium)
The steps and any description are KEGG's general ones. This genome's genes are matched to them by orthology.

Further reactions:
* Porphobilinogen <=> Hydroxymethylbilane. 4 Porphobilinogen + H2O <=> Hydroxymethylbilane + 4 Ammonia (R00084, EC 2.5.1.61). Catalysed by hydroxymethylbilane synthase: hemC (N24_0557).
* Hydroxymethylbilane <=> Uroporphyrinogen III. Hydroxymethylbilane <=> Uroporphyrinogen III + H2O (R03165, EC 4.2.1.75). Catalysed by uroporphyrinogen III methyltransferase / synthase: hemD (N24_0568).
* Uroporphyrinogen III <=> Precorrin 2. 2 S-Adenosyl-L-methionine + Uroporphyrinogen III <=> 2 S-Adenosyl-L-homocysteine + Precorrin 2 (R03194, EC 2.1.1.107). Catalysed by uroporphyrin-III C-methyltransferase: N24_2069; uroporphyrinogen III methyltransferase / synthase: hemD.
* Isocitrate <=> Glyoxylate. Isocitrate <=> Succinate + Glyoxylate (R00479, EC 4.1.3.1). Catalysed by isocitrate/methylisocitrate lyase: N24_0125, aceA.
* 3-Phospho-D-glycerate <=> 3-Phosphonooxypyruvate. 3-Phospho-D-glycerate + NAD+ <=> 3-Phosphonooxypyruvate + NADH + H+ (R01513, EC 1.1.1.95). Catalysed by D-3-phosphoglycerate dehydrogenase / 2-oxoglutarate reductase: serA (N24_1398).
* D-Fructose 6-phosphate <=> D-Fructose 1,6-bisphosphate. Diphosphate + D-Fructose 6-phosphate <=> Orthophosphate + D-Fructose 1,6-bisphosphate (R00764, EC 2.7.1.90). Catalysed by ATP-dependent phosphofructokinase / diphosphate-dependent phosphofructokinase: N24_1371.
* D-Ribose 5-phosphate <=> 5-Phospho-alpha-D-ribose 1-diphosphate. ATP + D-Ribose 5-phosphate <=> AMP + 5-Phospho-alpha-D-ribose 1-diphosphate (R01049, EC 2.7.6.1). Catalysed by ribose-phosphate pyrophosphokinase: prsA (N24_1063).
* L-Serine <=> O-Acetyl-L-serine. L-Serine + Acetyl-CoA <=> O-Acetyl-L-serine + CoA (R00586, EC 2.3.1.30). Catalysed by serine O-acetyltransferase: cysE (N24_2640).
* Hydrogen sulfide + O-Acetyl-L-serine <=> Acetate + L-Cysteine. O-Acetyl-L-serine + Hydrogen sulfide <=> L-Cysteine + Acetate (R00897, EC 2.5.1.47). Catalysed by cysteine synthase: cysK (N24_2639).
* L-Serine <=> 5,10-Methylenetetrahydromethanopterin. L-Serine + 5,6,7,8-Tetrahydromethanopterin <=> 5,10-Methylenetetrahydromethanopterin + Glycine + H2O (R09099, EC 2.1.2.1). Catalysed by glycine hydroxymethyltransferase: glyA.
* 2-Phospho-D-glycerate <=> 3-Phospho-D-glycerate (R01518, EC 5.4.2.11). Catalysed by 2,3-bisphosphoglycerate-dependent phosphoglycerate mutase: gpmA (N24_0540).
* alpha-D-Glucose 6-phosphate <=> beta-D-Fructose 6-phosphate (R02740, EC 5.3.1.9). Catalysed by glucose-6-phosphate isomerase: pgi.
* Toluate <=> cis-1,2-Dihydroxy-4-methylcyclohexa-3,5-diene-1-carboxylate. Toluate + Oxygen + NADPH + H+ <=> cis-1,2-Dihydroxy-4-methylcyclohexa-3,5-diene-1-carboxylate + NADP+ (R05291, EC 1.14.12.-). Catalysed by benzoate/toluate 1,2-dioxygenase subunit alpha: N24_2474; benzoate/toluate 1,2-dioxygenase subunit beta: N24_2475; benzoate/toluate 1,2-dioxygenase reductase component: N24_2476.
* cis-1,2-Dihydroxy-4-methylcyclohexa-3,5-diene-1-carboxylate <=> 4-Methylcatechol. cis-1,2-Dihydroxy-4-methylcyclohexa-3,5-diene-1-carboxylate + NADP+ <=> 4-Methylcatechol + CO2 + NADPH + H+ (R05293, EC 1.3.1.67). Catalysed by dihydroxycyclohexadiene carboxylate dehydrogenase: benD.
* Homogentisate <=> 4-Maleylacetoacetate. Homogentisate + Oxygen <=> 4-Maleylacetoacetate (R02519, EC 1.13.11.5). Catalysed by homogentisate 1,2-dioxygenase: hmgA (N24_0107).
* Benzene-1,2,4-triol <=> 2-Maleylacetate. Benzene-1,2,4-triol + Oxygen <=> 2-Maleylacetate (R03891, EC 1.13.11.37). Catalysed by hydroxyquinol 1,2-dioxygenase: N24_1281, N24_3140.
* Benzene-1,2,4-triol <=> 3-Hydroxy-cis,cis-muconate. Benzene-1,2,4-triol + Oxygen <=> 3-Hydroxy-cis,cis-muconate (R04061, EC 1.13.11.37). Catalysed by hydroxyquinol 1,2-dioxygenase: N24_1281, N24_3140.
* 2,5-Dihydroxybenzoate <=> Maleylpyruvate. 2,5-Dihydroxybenzoate + Oxygen <=> Maleylpyruvate (R02656, EC 1.13.11.4). Catalysed by gentisate 1,2-dioxygenase: N24_3113.
* Maleylpyruvate <=> 3-Fumarylpyruvate (R03868, EC 5.2.1.4). Catalysed by maleylpyruvate isomerase: N24_3111.
* 3-Fumarylpyruvate <=> Fumarate + Pyruvate. 3-Fumarylpyruvate + H2O <=> Fumarate + Pyruvate (R01085, EC 3.7.1.5). Catalysed by acylpyruvate hydrolase: faa (N24_3112).
* Phenol <=> Catechol. Phenol + Oxygen + NADPH + H+ <=> Catechol + NADP+ + H2O (R00815, EC 1.14.13.7). Catalysed by phenol 2-monooxygenase (NADPH): N24_2763.
* 3,4-Dihydroxybenzoate <=> 3-Carboxy-cis,cis-muconate. 3,4-Dihydroxybenzoate + Oxygen <=> 3-Carboxy-cis,cis-muconate (R01631, EC 1.13.11.3). Catalysed by protocatechuate 3,4-dioxygenase, alpha subunit: pcaG (N24_2468); protocatechuate 3,4-dioxygenase, beta subunit: pcaH (N24_2469).
* 4-Hydroxybenzoate <=> 3,4-Dihydroxybenzoate. 4-Hydroxybenzoate + Oxygen + NADPH + H+ <=> 3,4-Dihydroxybenzoate + NADP+ + H2O (R01298, EC 1.14.13.2). Catalysed by p-hydroxybenzoate 3-monooxygenase: N24_1196.
* 3-Hydroxybenzoate <=> 2,5-Dihydroxybenzoate. 3-Hydroxybenzoate + Oxygen + NADH + H+ <=> 2,5-Dihydroxybenzoate + NAD+ + H2O (R02589, EC 1.14.13.24). Catalysed by 3-hydroxybenzoate 6-monooxygenase: N24_3116.
* Benzoate <=> (1R,6S)-1,6-Dihydroxycyclohexa-2,4-diene-1-carboxylate. Benzoate + NADPH + H+ + Oxygen <=> (1R,6S)-1,6-Dihydroxycyclohexa-2,4-diene-1-carboxylate + NADP+ (R05622, EC 1.14.12.10). Catalysed by benzoate/toluate 1,2-dioxygenase subunit alpha: N24_2474; benzoate/toluate 1,2-dioxygenase subunit beta: N24_2475; benzoate/toluate 1,2-dioxygenase reductase component: N24_2476.
* 2,3-Dihydroxytoluene <=> 2-Hydroxy-6-keto-2,4-heptadienoate. 2,3-Dihydroxytoluene + Oxygen <=> 2-Hydroxy-6-keto-2,4-heptadienoate (R04089, EC 1.13.11.2). Catalysed by catechol 2,3-dioxygenase: N24_2161.
* S-(Hydroxymethyl)glutathione <=> S-Formylglutathione. S-(Hydroxymethyl)glutathione + NAD+ <=> S-Formylglutathione + NADH + H+ (R06983, EC 1.1.1.284). Catalysed by S-(hydroxymethyl)glutathione dehydrogenase / alcohol dehydrogenase: N24_0193.
* 3-Cresol <=> 2,3-Dihydroxytoluene. 3-Cresol + Oxygen + NADPH + H+ <=> 2,3-Dihydroxytoluene + NADP+ + H2O (R03566, EC 1.14.13.7). Catalysed by phenol 2-monooxygenase (NADPH): N24_2763.
* D-Gluconic acid <=> 6-Phospho-D-gluconate. ATP + D-Gluconic acid <=> ADP + 6-Phospho-D-gluconate (R01737, EC 2.7.1.12). Catalysed by gluconokinase: N24_2558; gluconokinase: N24_3100.
* L-Aspartate 4-semialdehyde <=> (2S,4S)-4-Hydroxy-2,3,4,5-tetrahydrodipicolinate. L-Aspartate 4-semialdehyde + Pyruvate <=> (2S,4S)-4-Hydroxy-2,3,4,5-tetrahydrodipicolinate + H2O (R10147, EC 4.3.3.7). Catalysed by 4-hydroxy-tetrahydrodipicolinate synthase: dapA (N24_2042), nanA (N24_2731).
* Urea <=> HCO3- + Ammonia. Urea + 2 H2O <=> HCO3- + 2 Ammonia (R13420, EC 3.5.1.5). Catalysed by urease subunit alpha: ureC (N24_0113); urease subunit beta: ureB (N24_0112); urease subunit gamma: ureA (N24_0111).
* Ammonia <=> L-Glutamine. ATP + L-Glutamate + Ammonia <=> ADP + Orthophosphate + L-Glutamine (R00253, EC 6.3.1.2). Catalysed by glutamine synthetase: glnA (N24_2284), glnA2 (N24_2296).
* 3'-Phosphoadenylyl sulfate <=> Adenylyl sulfate. 3'-Phosphoadenylyl sulfate + H2O <=> Adenylyl sulfate + Orthophosphate (R00508, EC 3.1.3.7). Catalysed by 3'(2'), 5'-bisphosphate nucleotidase: cysQ (N24_0976); bifunctional oligoribonuclease and PAP phosphatase NrnA: N24_2054.
* O-Succinyl-L-homoserine + Hydrogen sulfide <=> L-Homocysteine + Succinate (R01288, EC 2.5.1.48). Catalysed by cystathionine gamma-synthase: metB (N24_2524), N24_2873.
* 3-Oxoadipate <=> 2-Maleylacetate. 3-Oxoadipate + NAD+ <=> 2-Maleylacetate + NADH + H+ (R02988, EC 1.3.1.32). Catalysed by maleylacetate reductase: N24_1280, N24_3141.
* 3-Oxoadipate <=> 2-Maleylacetate. 3-Oxoadipate + NADP+ <=> 2-Maleylacetate + NADPH + H+ (R02989, EC 1.3.1.32). Catalysed by maleylacetate reductase: N24_1280, N24_3141.
* Thiosulfate <=> Sulfite. Thiosulfate + Cyanide ion <=> Sulfite + Thiocyanate (R01931, EC 2.8.1.1). Catalysed by thiosulfate/3-mercaptopyruvate sulfurtransferase: N24_0831, N24_1517, N24_2865.
* D-Glucose 1-phosphate <=> UDP-glucose. UTP + D-Glucose 1-phosphate <=> Diphosphate + UDP-glucose (R00289, EC 2.7.7.9). Catalysed by UTP--glucose-1-phosphate uridylyltransferase: galU (N24_0500), N24_1013.
* UDP-glucose <=> UDP-glucuronate. UDP-glucose + H2O + 2 NAD+ <=> UDP-glucuronate + 2 NADH + 2 H+ (R00286, EC 1.1.1.22). Catalysed by UDPglucose 6-dehydrogenase: N24_2944.
* O-Phospho-L-serine <=> L-Serine. O-Phospho-L-serine + H2O <=> L-Serine + Orthophosphate (R00582, EC 3.1.3.3). Catalysed by phosphoserine phosphatase: serB (N24_2594).
* Ethanol <=> Acetaldehyde. Ethanol + NADP+ <=> Acetaldehyde + NADPH + H+ (R00746, EC 1.1.1.2). Catalysed by alcohol dehydrogenase (NADP+): N24_0459.
* Ethanol <=> Acetaldehyde. Ethanol + NAD+ <=> Acetaldehyde + NADH + H+ (R00754, EC 1.1.1.1). Catalysed by S-(hydroxymethyl)glutathione dehydrogenase / alcohol dehydrogenase: N24_0193; alcohol dehydrogenase, propanol-preferring: adhA (N24_2899).
* D-Fructose 1-phosphate <=> Glycerone phosphate. D-Fructose 1-phosphate <=> Glycerone phosphate + D-Glyceraldehyde (R02568, EC 4.1.2.13). Catalysed by fructose-bisphosphate aldolase, class II: fda.
* beta-D-Glucose <=> beta-D-Glucose 6-phosphate. ATP + beta-D-Glucose <=> ADP + beta-D-Glucose 6-phosphate (R01600, EC 2.7.1.2). Catalysed by glucokinase: glk (N24_2257), nanK (N24_2732).
* beta-D-Glucose <=> beta-D-Glucose 6-phosphate. Polyphosphate + beta-D-Glucose <=> Polyphosphate + beta-D-Glucose 6-phosphate (R02187, EC 2.7.1.63). Catalysed by polyphosphate glucokinase: ppgK (N24_1982).
* alpha-D-Glucose <=> alpha-D-Glucose 6-phosphate. ATP + alpha-D-Glucose <=> ADP + alpha-D-Glucose 6-phosphate (R01786, EC 2.7.1.2). Catalysed by glucokinase: glk, nanK.
* alpha-D-Glucose <=> alpha-D-Glucose 6-phosphate. Polyphosphate + alpha-D-Glucose <=> Polyphosphate + alpha-D-Glucose 6-phosphate (R02189, EC 2.7.1.63). Catalysed by polyphosphate glucokinase: ppgK.
* D-Glucose 1-phosphate <=> alpha-D-Glucose 6-phosphate (R00959, EC 5.4.2.2). Catalysed by phosphoglucomutase: N24_2614.
* myo-Inositol <=> 2,4,6/3,5-Pentahydroxycyclohexanone. myo-Inositol + NAD+ <=> 2,4,6/3,5-Pentahydroxycyclohexanone + NADH + H+ (R01183, EC 1.1.1.18). Catalysed by myo-inositol 2-dehydrogenase / D-chiro-inositol 1-dehydrogenase: iolG (N24_0281), N24_2183, N24_3146, N24_3147.
* 2,4,6/3,5-Pentahydroxycyclohexanone <=> 3D-3,5/4-Trihydroxycyclohexane-1,2-dione. 2,4,6/3,5-Pentahydroxycyclohexanone <=> 3D-3,5/4-Trihydroxycyclohexane-1,2-dione + H2O (R02782, EC 4.2.1.44). Catalysed by inosose dehydratase: iolE (N24_0280).
* 3D-3,5/4-Trihydroxycyclohexane-1,2-dione <=> 5-Deoxy-D-glucuronate. 3D-3,5/4-Trihydroxycyclohexane-1,2-dione + H2O <=> 5-Deoxy-D-glucuronate (R08603, EC 3.7.1.22). Catalysed by 3D-(3,5/4)-trihydroxycyclohexane-1,2-dione acylhydrolase (decyclizing): iolD (N24_0279).
* 5-Deoxy-D-glucuronate <=> 2-Deoxy-5-keto-D-gluconic acid (R08503, EC 5.3.1.30). Catalysed by 5-deoxy-glucuronate isomerase: iolB (N24_0278).
* 2-Deoxy-5-keto-D-gluconic acid <=> 2-Deoxy-5-keto-D-gluconic acid 6-phosphate. 2-Deoxy-5-keto-D-gluconic acid + ATP <=> 2-Deoxy-5-keto-D-gluconic acid 6-phosphate + ADP (R05661, EC 2.7.1.92). Catalysed by 5-dehydro-2-deoxygluconokinase: N24_0275.
* Benzoyl phosphate <=> Benzoate. Benzoyl phosphate + H2O <=> Benzoate + Orthophosphate (R01421, EC 3.6.1.7). Catalysed by acylphosphatase: acyP (N24_2138).
* D-Glucuronate <=> D-Fructuronate (R01482, EC 5.3.1.12). Catalysed by glucuronate isomerase: N24_2555.
* L-Homoserine <=> O-Phospho-L-homoserine. ATP + L-Homoserine <=> ADP + O-Phospho-L-homoserine (R01771, EC 2.7.1.39). Catalysed by homoserine kinase: thrB (N24_1305).
* O-Phospho-L-homoserine <=> L-Threonine. O-Phospho-L-homoserine + H2O <=> L-Threonine + Orthophosphate (R01466, EC 4.2.3.1). Catalysed by threonine synthase: thrC (N24_2289).
* L-Homoserine <=> L-Aspartate 4-semialdehyde. L-Homoserine + NAD+ <=> L-Aspartate 4-semialdehyde + NADH + H+ (R01773, EC 1.1.1.3). Catalysed by homoserine dehydrogenase: N24_1304.
* L-Homoserine <=> L-Aspartate 4-semialdehyde. L-Homoserine + NADP+ <=> L-Aspartate 4-semialdehyde + NADPH + H+ (R01775, EC 1.1.1.3). Catalysed by homoserine dehydrogenase: N24_1304.
* L-Homoserine <=> O-Succinyl-L-homoserine. Succinyl-CoA + L-Homoserine <=> CoA + O-Succinyl-L-homoserine (R01777, EC 2.3.1.46). Catalysed by homoserine O-acetyltransferase/O-succinyltransferase: metX (N24_0788), N24_0955.
* Androstenedione <=> Androsta-1,4-diene-3,17-dione. Androstenedione + Acceptor <=> Androsta-1,4-diene-3,17-dione + Reduced acceptor (R09884, EC 1.3.99.4). Catalysed by 3-oxosteroid 1-dehydrogenase: N24_2696, N24_2697.
* (S)-Lactate <=> Pyruvate. (S)-Lactate + NAD+ <=> Pyruvate + NADH + H+ (R00703, EC 1.1.1.27). Catalysed by L-lactate dehydrogenase: ldh (N24_3018).
* D-Mannonate <=> D-Fructuronate. D-Mannonate + NAD+ <=> D-Fructuronate + NADH + H+ (R02454, EC 1.1.1.57). Catalysed by fructuronate reductase: N24_2556.
* N-Succinyl-LL-2,6-diaminoheptanedioate <=> LL-2,6-Diaminoheptanedioate. N-Succinyl-LL-2,6-diaminoheptanedioate + H2O <=> Succinate + LL-2,6-Diaminoheptanedioate (R02734, EC 3.5.1.18). Catalysed by succinyl-diaminopimelate desuccinylase: dapE (N24_1228).
* LL-2,6-Diaminoheptanedioate <=> meso-2,6-Diaminoheptanedioate (R02735, EC 5.1.1.7). Catalysed by diaminopimelate epimerase: dapF (N24_2014).
* meso-2,6-Diaminoheptanedioate <=> L-Lysine. meso-2,6-Diaminoheptanedioate <=> L-Lysine + CO2 (R00451, EC 4.1.1.20). Catalysed by diaminopimelate decarboxylase: lysA (N24_1302), N24_2207.
* Vanillate <=> 3,4-Dihydroxybenzoate. Vanillate + Oxygen + NADH + H+ <=> 3,4-Dihydroxybenzoate + NAD+ + H2O + Formaldehyde (R05274, EC 1.14.13.82). Catalysed by vanillate monooxygenase: vanA (N24_2454); vanillate monooxygenase ferredoxin subunit: vanB (N24_2455).
* D-Fructose <=> D-Fructose 1-phosphate. Protein N(pi)-phospho-L-histidine + D-Fructose <=> Protein histidine + D-Fructose 1-phosphate (R03232, EC 2.7.1.202). Catalysed by fructose PTS system EIIA component: N24_3086; fructose PTS system EIIB component: N24_3087; fructose PTS system EIIBC or EIIC component: ptsF (N24_2007), N24_3088.
* 2-Carboxy-2,5-dihydro-5-oxofuran-2-acetate <=> 3-Carboxy-cis,cis-muconate (R03307, EC 5.5.1.2). Catalysed by 3-carboxy-cis,cis-muconate cycloisomerase: N24_2118, N24_2467.
* 2-Carboxy-2,5-dihydro-5-oxofuran-2-acetate <=> 2-Oxo-2,3-dihydrofuran-5-acetate. 2-Carboxy-2,5-dihydro-5-oxofuran-2-acetate <=> 2-Oxo-2,3-dihydrofuran-5-acetate + CO2 (R03470, EC 4.1.1.44). Catalysed by 4-carboxymuconolactone decarboxylase: N24_0166, N24_1170, pcaC (N24_1415), pcaC (N24_2466).
* D-Allose 6-phosphate <=> D-Allulose 6-phosphate (R09030, EC 5.3.1.6). Catalysed by ribose 5-phosphate isomerase B: N24_2502.
* D-Allulose 6-phosphate <=> D-Fructose 6-phosphate (R09031, EC 5.1.3.-). Catalysed by D-allulose-6-phosphate 3-epimerase: N24_3089.
* 2-Chloromaleylacetate <=> 2-Maleylacetate. 2-Chloromaleylacetate + NADH <=> 2-Maleylacetate + NAD+ + Cl- (R05355, EC 1.3.1.32). Catalysed by maleylacetate reductase: N24_1280, N24_3141.
* O-Phospho-L-serine <=> 3-Phosphonooxypyruvate. O-Phospho-L-serine + 2-Oxoglutarate <=> 3-Phosphonooxypyruvate + L-Glutamate (R04173, EC 2.6.1.52). Catalysed by phosphoserine aminotransferase: serC (N24_0946).
* 2,3,4,5-Tetrahydrodipicolinate <=> (2S,4S)-4-Hydroxy-2,3,4,5-tetrahydrodipicolinate. 2,3,4,5-Tetrahydrodipicolinate + NAD+ + H2O <=> (2S,4S)-4-Hydroxy-2,3,4,5-tetrahydrodipicolinate + NADH + H+ (R04198, EC 1.17.1.8). Catalysed by 4-hydroxy-tetrahydrodipicolinate reductase: dapB (N24_2044).
* 2,3,4,5-Tetrahydrodipicolinate <=> (2S,4S)-4-Hydroxy-2,3,4,5-tetrahydrodipicolinate. 2,3,4,5-Tetrahydrodipicolinate + NADP+ + H2O <=> (2S,4S)-4-Hydroxy-2,3,4,5-tetrahydrodipicolinate + NADPH + H+ (R04199, EC 1.17.1.8). Catalysed by 4-hydroxy-tetrahydrodipicolinate reductase: dapB.
* 3-Chloro-cis,cis-muconate <=> Protoanemonin. 3-Chloro-cis,cis-muconate <=> Protoanemonin + Hydrochloric acid + CO2 (R05390, EC 5.5.1.1). Catalysed by muconate cycloisomerase: N24_2472.
* 2-Bromomaleylacetate <=> 2-Maleylacetate. 2-Bromomaleylacetate + NADH + H+ <=> 2-Maleylacetate + NAD+ + Bromide (R07781, EC 1.3.1.32). Catalysed by maleylacetate reductase: N24_1280, N24_3141.
* 2,3,4,5-Tetrahydrodipicolinate <=> N-Succinyl-2-L-amino-6-oxoheptanedioate. Succinyl-CoA + 2,3,4,5-Tetrahydrodipicolinate + H2O <=> CoA + N-Succinyl-2-L-amino-6-oxoheptanedioate (R04365, EC 2.3.1.117). Catalysed by 2,3,4,5-tetrahydropyridine-2,6-dicarboxylate N-succinyltransferase: dapD (N24_1225), dapD1 (N24_1227).
* N-Succinyl-LL-2,6-diaminoheptanedioate <=> N-Succinyl-2-L-amino-6-oxoheptanedioate. N-Succinyl-LL-2,6-diaminoheptanedioate + 2-Oxoglutarate <=> N-Succinyl-2-L-amino-6-oxoheptanedioate + L-Glutamate (R04475, EC 2.6.1.17). Catalysed by acetylornithine/N-succinyldiaminopimelate aminotransferase: argD (N24_1489); N-succinyldiaminopimelate aminotransferase: N24_0932.
* 3-Sulfocatechol <=> 2-Hydroxymuconate. 3-Sulfocatechol + Oxygen + H2O <=> 2-Hydroxymuconate + Sulfite (R07795, EC 1.13.11.2). Catalysed by catechol 2,3-dioxygenase: N24_2161.
* Chloroacetaldehyde <=> Chloroacetic acid. Chloroacetaldehyde + NAD+ + H2O <=> Chloroacetic acid + NADH + H+ (R05286, EC 1.2.1.3). Catalysed by aldehyde dehydrogenase (NAD+): N24_0152, N24_0155, N24_0186, N24_0192, N24_0685, N24_2536.
* 4-Methylmuconolactone <=> 3-Methyl-cis,cis-hexadienedioate (R05300, EC 5.5.1.1). Catalysed by muconate cycloisomerase: N24_2472.
* trans-3-Chloro-2-propene-1-ol <=> trans-3-Chloroallyl aldehyde. trans-3-Chloro-2-propene-1-ol + NAD+ <=> trans-3-Chloroallyl aldehyde + NADH + H+ (R05233, EC 1.1.1.1). Catalysed by S-(hydroxymethyl)glutathione dehydrogenase / alcohol dehydrogenase: N24_0193; alcohol dehydrogenase, propanol-preferring: adhA.
* trans-3-Chloroallyl aldehyde <=> trans-3-Chloroacrylic acid. trans-3-Chloroallyl aldehyde + H2O <=> trans-3-Chloroacrylic acid + 2 H+ (R05237, EC 1.2.1.3). Catalysed by aldehyde dehydrogenase (NAD+): N24_0152, N24_0155, N24_0186, N24_0192, N24_0685, N24_2536.
* cis-3-Chloro-2-propene-1-ol <=> cis-3-Chloroallyl aldehyde. cis-3-Chloro-2-propene-1-ol + NAD+ <=> cis-3-Chloroallyl aldehyde + NADH + H+ (R05234, EC 1.1.1.1). Catalysed by S-(hydroxymethyl)glutathione dehydrogenase / alcohol dehydrogenase: N24_0193; alcohol dehydrogenase, propanol-preferring: adhA.
* cis-3-Chloroallyl aldehyde <=> cis-3-Chloroacrylic acid. cis-3-Chloroallyl aldehyde + H2O <=> cis-3-Chloroacrylic acid + 2 H+ (R05238, EC 1.2.1.3). Catalysed by aldehyde dehydrogenase (NAD+): N24_0152, N24_0155, N24_0186, N24_0192, N24_0685, N24_2536.
* 3-Vinylcatechol <=> 2-Hydroxy-6-oxoocta-2,4,7-trienoate. 3-Vinylcatechol + Oxygen <=> 2-Hydroxy-6-oxoocta-2,4,7-trienoate (R05404, EC 1.13.11.2). Catalysed by catechol 2,3-dioxygenase: N24_2161.
* Phenylpropanoate <=> cis-3-(Carboxy-ethyl)-3,5-cyclo-hexadiene-1,2-diol. Phenylpropanoate + Oxygen + NADH + H+ <=> cis-3-(Carboxy-ethyl)-3,5-cyclo-hexadiene-1,2-diol + NAD+ (R06782, EC 1.14.12.19). Catalysed by 3-phenylpropionate/trans-cinnamate dioxygenase ferredoxin reductase component: N24_0162, N24_0176, N24_0687, N24_2793.
* 4-Chlorocatechol <=> 3-Chloro-cis,cis-muconate. 4-Chlorocatechol + Oxygen <=> 3-Chloro-cis,cis-muconate (R04258, EC 1.13.11.1). Catalysed by catechol 1,2-dioxygenase: N24_2473.
* 4-Chlorocatechol <=> 5-Chloro-2-hydroxymuconic semialdehyde. 4-Chlorocatechol + Oxygen <=> 5-Chloro-2-hydroxymuconic semialdehyde (R05406, EC 1.13.11.2). Catalysed by catechol 2,3-dioxygenase: N24_2161.
* Trimethylamine N-oxide <=> Trimethylamine. Trimethylamine + NADPH + H+ + Oxygen <=> Trimethylamine N-oxide + NADP+ + H2O (R05623, EC 1.14.13.148). Catalysed by trimethylamine monooxygenase: N24_1258.
* 2,5-Dichloro-4-oxohex-2-enedioate <=> 2-Chloro-3-oxoadipate. 2,5-Dichloro-4-oxohex-2-enedioate + 2 NADH + 2 H+ <=> 2-Chloro-3-oxoadipate + Hydrochloric acid + 2 NAD+ (R06848, EC 1.3.1.32). Catalysed by maleylacetate reductase: N24_1280, N24_3141.
* 1-Hydroxymethylnaphthalene <=> 1-Naphthaldehyde. 1-Hydroxymethylnaphthalene + NAD+ <=> 1-Naphthaldehyde + NADH + H+ (R06917, EC 1.1.1.1). Catalysed by S-(hydroxymethyl)glutathione dehydrogenase / alcohol dehydrogenase: N24_0193; alcohol dehydrogenase, propanol-preferring: adhA.
* (2-Naphthyl)methanol <=> 2-Naphthaldehyde. (2-Naphthyl)methanol + NAD+ <=> 2-Naphthaldehyde + NADH + H+ (R06927, EC 1.1.1.1). Catalysed by S-(hydroxymethyl)glutathione dehydrogenase / alcohol dehydrogenase: N24_0193; alcohol dehydrogenase, propanol-preferring: adhA.
* 2-Fluorobenzoate <=> 2-Fluorocyclohexadiene-cis,cis-1,2-diol-1-carboxylate. 2-Fluorobenzoate + NADH + H+ + Oxygen <=> 2-Fluorocyclohexadiene-cis,cis-1,2-diol-1-carboxylate + NAD+ (R08100, EC 1.14.12.10). Catalysed by benzoate/toluate 1,2-dioxygenase subunit alpha: N24_2474; benzoate/toluate 1,2-dioxygenase subunit beta: N24_2475; benzoate/toluate 1,2-dioxygenase reductase component: N24_2476.
* 2-Fluorobenzoate <=> 6-Fluorocyclohexadiene-cis,cis-1,2-diol-1-carboxylate. 2-Fluorobenzoate + NADH + H+ + Oxygen <=> 6-Fluorocyclohexadiene-cis,cis-1,2-diol-1-carboxylate + NAD+ (R08101, EC 1.14.12.10). Catalysed by benzoate/toluate 1,2-dioxygenase subunit alpha: N24_2474; benzoate/toluate 1,2-dioxygenase subunit beta: N24_2475; benzoate/toluate 1,2-dioxygenase reductase component: N24_2476.
* 3-Fluorocatechol <=> 2-Fluoro-cis,cis-muconate. 3-Fluorocatechol + Oxygen <=> 2-Fluoro-cis,cis-muconate (R08114, EC 1.13.11.1). Catalysed by catechol 1,2-dioxygenase: N24_2473.
* 4-Fluorocatechol <=> 3-Fluoro-cis,cis-muconate. 4-Fluorocatechol + Oxygen <=> 3-Fluoro-cis,cis-muconate (R08115, EC 1.13.11.1). Catalysed by catechol 1,2-dioxygenase: N24_2473.
* 3-Fluoro-cis,cis-muconate <=> 4-Fluoromuconolactone (R08116, EC 5.5.1.1). Catalysed by muconate cycloisomerase: N24_2472.
* 3-Fluorobenzoate <=> 3-Fluorocyclohexadiene-cis,cis-1,2-diol-1-carboxylate. 3-Fluorobenzoate + NADH + Oxygen + H+ <=> 3-Fluorocyclohexadiene-cis,cis-1,2-diol-1-carboxylate + NAD+ (R08108, EC 1.14.12.10). Catalysed by benzoate/toluate 1,2-dioxygenase subunit alpha: N24_2474; benzoate/toluate 1,2-dioxygenase subunit beta: N24_2475; benzoate/toluate 1,2-dioxygenase reductase component: N24_2476.
* 3-Fluorocyclohexadiene-cis,cis-1,2-diol-1-carboxylate <=> 3-Fluorocatechol. 3-Fluorocyclohexadiene-cis,cis-1,2-diol-1-carboxylate + NAD+ <=> 3-Fluorocatechol + NADH + CO2 + H+ (R08111, EC 1.3.1.25). Catalysed by dihydroxycyclohexadiene carboxylate dehydrogenase: benD.
* 3-Fluorobenzoate <=> 5-Fluorocyclohexadiene-cis,cis-1,2-diol-1-carboxylate. 3-Fluorobenzoate + NADH + H+ + Oxygen <=> 5-Fluorocyclohexadiene-cis,cis-1,2-diol-1-carboxylate + NAD+ (R08109, EC 1.14.12.10). Catalysed by benzoate/toluate 1,2-dioxygenase subunit alpha: N24_2474; benzoate/toluate 1,2-dioxygenase subunit beta: N24_2475; benzoate/toluate 1,2-dioxygenase reductase component: N24_2476.
* 5-Fluorocyclohexadiene-cis,cis-1,2-diol-1-carboxylate <=> 4-Fluorocatechol. 5-Fluorocyclohexadiene-cis,cis-1,2-diol-1-carboxylate + NAD+ <=> 4-Fluorocatechol + NADH + CO2 + H+ (R08112, EC 1.3.1.25). Catalysed by dihydroxycyclohexadiene carboxylate dehydrogenase: benD.
* 4-Fluorobenzoate <=> 4-Fluorocyclohexadiene-cis,cis-1,2-diol-1-carboxylate. 4-Fluorobenzoate + NADH + H+ + Oxygen <=> 4-Fluorocyclohexadiene-cis,cis-1,2-diol-1-carboxylate + NAD+ (R08110, EC 1.14.12.10). Catalysed by benzoate/toluate 1,2-dioxygenase subunit alpha: N24_2474; benzoate/toluate 1,2-dioxygenase subunit beta: N24_2475; benzoate/toluate 1,2-dioxygenase reductase component: N24_2476.
* 4-Fluorocyclohexadiene-cis,cis-1,2-diol-1-carboxylate <=> 4-Fluorocatechol. 4-Fluorocyclohexadiene-cis,cis-1,2-diol-1-carboxylate + NAD+ <=> 4-Fluorocatechol + NADH + CO2 + H+ (R08113, EC 1.3.1.25). Catalysed by dihydroxycyclohexadiene carboxylate dehydrogenase: benD.
* Tetrachlorocatechol <=> Tetrachloro-cis,cis-muconate. Tetrachlorocatechol + Oxygen <=> Tetrachloro-cis,cis-muconate (R09134, EC 1.13.11.1). Catalysed by catechol 1,2-dioxygenase: N24_2473.
* 2,3,5-Trichloromaleylacetate <=> 2,4-Dichloro-3-oxoadipate. 2,3,5-Trichloromaleylacetate + 2 NADH + 2 H+ <=> 2,4-Dichloro-3-oxoadipate + 2 NAD+ + Hydrochloric acid (R09137, EC 1.3.1.32). Catalysed by maleylacetate reductase: N24_1280, N24_3141.
* 2,3,5-Trichloromaleylacetate <=> 2,4-Dichloro-3-oxoadipate. 2,3,5-Trichloromaleylacetate + 2 NADPH + 2 H+ <=> 2,4-Dichloro-3-oxoadipate + 2 NADP+ + Hydrochloric acid (R09138, EC 1.3.1.32). Catalysed by maleylacetate reductase: N24_1280, N24_3141.
* 2-Chloro-5-methylmaleylacetate <=> 5-Methylmaleylacetate. 2-Chloro-5-methylmaleylacetate + NADH + H+ <=> 5-Methylmaleylacetate + NAD+ + Hydrochloric acid (R09223, EC 1.3.1.32). Catalysed by maleylacetate reductase: N24_1280, N24_3141.
* 5-Methylmaleylacetate <=> 2-Methyl-3-oxoadipate. 5-Methylmaleylacetate + NADH + H+ <=> 2-Methyl-3-oxoadipate + NAD+ (R09224, EC 1.3.1.32). Catalysed by maleylacetate reductase: N24_1280, N24_3141.
* 1D-chiro-Inositol <=> 1-Keto-D-chiro-inositol. 1D-chiro-Inositol + NAD+ <=> 1-Keto-D-chiro-inositol + NADH + H+ (R09951, EC 1.1.1.369). Catalysed by myo-inositol 2-dehydrogenase / D-chiro-inositol 1-dehydrogenase: iolG, N24_2183, N24_3146, N24_3147.
* Methanesulfonic acid <=> Sulfite. Methanesulfonic acid + Reduced FMN + Oxygen <=> FMN + Sulfite + H2O + Formaldehyde (R10206, EC 1.14.14.34, 1.14.14.5). Catalysed by FMN reductase: N24_1732; alkanesulfonate monooxygenase: ssuD (N24_1135), N24_1342.
* Resorcinol <=> Benzene-1,2,4-triol. Resorcinol + Oxygen + NADPH + H+ <=> Benzene-1,2,4-triol + NADP+ + H2O (R05249, EC 1.14.13.219). Catalysed by resorcinol 4-hydroxylase (NADPH): mhpA (N24_1278).
* 4-Oxocyclohexanecarboxylate <=> 4-Oxocyclohex-2-ene-1-carboxylate. 4-Oxocyclohexanecarboxylate + Oxygen <=> 4-Oxocyclohex-2-ene-1-carboxylate + Hydrogen peroxide (R13285, EC 1.17.3.5). Catalysed by 4-oxocyclohexanecarboxylate 2-dehydrogenase: kstD (N24_0047).
* 4-Oxocyclohex-2-ene-1-carboxylate <=> 4-Oxocyclohex-2,5-dienecarboxylate (R13325). Catalysed by 4-oxocyclohex-2-ene-1-carboxylate desaturase: N24_0044.

Other genes on the map:
* N24_0161: ferredoxin [K04755]
* N24_0688: ferredoxin [K04755]
* N24_0048: putative oxidoreductase [K27673; EC 1.1.1.226]

Modules complete in this genome:
* Pentose phosphate pathway (Pentose phosphate cycle) (M00004)
* Pentose phosphate pathway, oxidative phase, glucose-6P => ribulose-5P (M00006)
* Pentose phosphate pathway, non-oxidative phase, fructose-6P => ribose-5P (M00007)
* Benzoate degradation, benzoate => catechol / methylbenzoate => methylcatechol (M00551)
* Catechol ortho-cleavage, catechol => 3-oxoadipate (M00568)
* Phosphate acetyltransferase-acetate kinase pathway, acetyl-CoA => acetate (M00579)
* CAM (Crassulacean acid metabolism), dark (M00168)
* Methylcitrate cycle (M00982)
